Fatty acid activation in Virgibacillus massiliensis Vm 5
Subsystem of EMBL GEMs Virgibacillus massiliensis Vm 5, a genome-scale metabolic model of Virgibacillus massiliensis Vm 5. It holds 3 reactions and 4 genes.
The model file names no subsystems; reactions are grouped by the subsystem or pathway that their identifiers have in BiGG, VMH, KEGG or MetaCyc, so a group may be only a fragment of its pathway.

1. Fatty acid  CoA ligase  hexadecanoate, EC 6.2.1.3
   ATP + CoA + Hexadecanoate (n-C16:0) → AMP + Palmitoyl-CoA (n-C16:0CoA) + Diphosphate  (cytosol)
   Genes: WP_021291349.1 or WP_021292235.1 or WP_038243328.1 or WP_081856113.1

2. Fatty acid  CoA ligase  hexadecenoate
   ATP + CoA + Hexadecenoate (n-C16:1) → AMP + Hexadecenoyl-CoA (n-C16:1CoA) + Diphosphate  (cytosol)
   Genes: WP_021291349.1 or WP_021292235.1 or WP_038243328.1

3. Fatty acid  CoA ligase  octadecenoate
   ATP + CoA + Octadecenoate (n-C18:1) → AMP + Octadecenoyl-CoA (n-C18:1CoA) + Diphosphate  (cytosol)
   Genes: WP_021291349.1 or WP_021292235.1 or WP_038243328.1